One subsystem of AGORA2 Escherichia coli KTE67, a genome-scale metabolic model of Escherichia coli KTE67, version 2.01: 7 reactions and 8 genes.

1. CMP-N-acetylneuraminate:alpha-N-acetylneuraminyl-2,3-beta-D-galactoside alpha-2,8-N-acetylneuraminyltransferase
   CMP-N-acetyl-beta-neuraminate(2-) + alpha-N-acetylneuraminosyl-(2->3)-beta-D-galactosyl-(1->4)-beta-D-glucosylceramide(1-) ⇌ CMP + GD3 + H+  (cytosol)
   Genes: A1U7_RS16405 or WP_000347211.1

2. CMP-N-acetylneuraminate:alpha-N-acetylneuraminyl-2,3-beta-D-galactoside alpha-2,8-N-acetylneuraminyltransferase
   alpha-N-Acetylneuraminyl-2,3-beta-D-galactosyl-R + CMP-N-acetyl-beta-neuraminate(2-) ⇌ alpha-N-Acetylneuraminyl-2,8-alpha-N-acetylneuraminyl-2,3-beta-D- galactosyl-R + CMP + H+  (cytosol)
   Genes: A1U7_RS16405 or WP_000347211.1

3. Acylneuraminyl hydrolase
   N-acetylneuraminate + GT1b ⇌ GQ1 + H2O  (cytosol)
   Genes: WP_000871498.1

4. Acylneuraminyl hydrolase
   N-acetylneuraminate + D-galactosyl-N-acylsphingosine + H+ ⇌ N-Acetylneuraminyl-Galactosylceramide + H2O  (cytosol)
   Genes: WP_000871498.1

5. beta-L-galactose-1-phosphate phosphohydrolase
   D-galactopyranose 1-phosphate + H2O ⇌ L-Galactose + phosphate  (cytosol)
   Genes: WP_001298457.1

6. D-Galactosyl-N-acetyl-D-galactosaminyl-(N-acetylneuraminyl)-D- galactosyl-D-glucosylceramide galactohydrolase
   ganglioside GM1 + H2O ⇌ N-Acetyl-D-galactosaminyl-1,4-beta-N-acetylneuraminyl-2,3-alpha-D- galactosyl-1,4-beta-D-glucosylceramide + D-Galactose  (cytosol)
   Genes: WP_000177874.1 or A1U7_RS16705

7. UDP-alpha-D-galactose:D-galactosyl-(1->4)-beta-D-glucosyl-R 3-beta-galactosyltransferase
   D-Galactosyl-1,4-beta-D-glucosyl-R + UDP-D-galactose(2-) ⇌ D-Galactosyl-1,3-beta-D-galactosyl-1,4-beta-D-glucosyl-R + H+ + UDP  (cytosol)
   Genes: A1U7_RS17620 or WP_000139678.1

Genes: A1U7_RS16405, WP_000347211.1, WP_000871498.1, WP_001298457.1, WP_000177874.1, A1U7_RS16705, A1U7_RS17620, WP_000139678.1

Subsystem: N-glycan degradation